A KEGG organism pathway
Organism: Bacillus cereus E33L (Prokaryotes > Bacteria > Bacilli > Bacillus)
Projected from a reference pathway through KEGG orthologs, so not all of it need apply to this organism.

Reactions:
  Parathion => Paraoxon. Parathion + [Reduced NADPH---hemoprotein reductase] + Oxygen <=> Paraoxon + [Oxidized NADPH---hemoprotein reductase] + Sulfur + H2O (R05259, EC 1.14.14.1). Catalysed by cytochrome P450 / NADPH-cytochrome P450 reductase: BCE33L2921.
  Links Ferulate and Feruloyl-CoA. Ferulate + CoA + ATP <=> Feruloyl-CoA + Products of ATP breakdown (R05744, EC 6.2.1.34). Catalysed by trans-feruloyl-CoA synthase: BCE33L1746.
  Benzamide => Benzoate. Benzamide + H2O <=> Benzoate + Ammonia (R05590, EC 3.5.1.4). Catalysed by amidase: gatA (BCE33L1739), gatA (BCE33L1877), BCE33L2342.
  3-Hydroxy-5-oxohexanoate => 3-Hydroxy-5-oxohexanoyl-CoA. 3-Hydroxy-5-oxohexanoate + Acetyl-CoA <=> 3-Hydroxy-5-oxohexanoyl-CoA + Acetate (R07832, EC 2.8.3.8). Catalysed by acetate CoA/acetoacetate CoA-transferase alpha subunit: atoD (BCE33L2074); acetate CoA/acetoacetate CoA-transferase beta subunit: atoA (BCE33L2075).

Name of this pathway: Aminobenzoate degradation - Bacillus cereus E33L
KEGG pathway bcz00627
Class: Metabolism > Xenobiotics biodegradation and metabolism
